A KEGG organism pathway
Organism: Acidithiobacillus thiooxidans (Prokaryotes > Bacteria > other Pseudomonadota > Acidithiobacillus)
Genes are placed on KEGG's reference pathway by orthology. The organism may not use every step.

[Reaction sequence 1]
1. Pyruvate => (S)-2-Acetolactate. (S)-2-Acetolactate + CO2 <=> 2 Pyruvate (R00226, EC 2.2.1.6). Catalysed by acetolactate synthase I/II/III large subunit: ilvI (GCD22_02960); acetolactate synthase I/III small subunit: ilvH (GCD22_02959).
2. (S)-2-Acetolactate <=> 3-Hydroxy-3-methyl-2-oxobutanoic acid (R05071, EC 1.1.1.86). Catalysed by ketol-acid reductoisomerase: ilvC (GCD22_02958).
3. 3-Hydroxy-3-methyl-2-oxobutanoic acid => (R)-2,3-Dihydroxy-3-methylbutanoate. (R)-2,3-Dihydroxy-3-methylbutanoate + NADP+ <=> 3-Hydroxy-3-methyl-2-oxobutanoic acid + NADPH + H+ (R04440, EC 1.1.1.86). Catalysed by ketol-acid reductoisomerase: ilvC.
- Alternative to steps 2-3: (S)-2-Acetolactate => (R)-2,3-Dihydroxy-3-methylbutanoate. (R)-2,3-Dihydroxy-3-methylbutanoate + NADP+ <=> (S)-2-Acetolactate + NADPH + H+ (R04439, EC 1.1.1.86). Catalysed by ketol-acid reductoisomerase: ilvC.
4. (R)-2,3-Dihydroxy-3-methylbutanoate => 3-Methyl-2-oxobutanoic acid. (R)-2,3-Dihydroxy-3-methylbutanoate <=> 3-Methyl-2-oxobutanoic acid + H2O (R04441, EC 4.2.1.9). Catalysed by dihydroxy-acid dehydratase: ilvD (GCD22_02163).
5. 3-Methyl-2-oxobutanoic acid <=> L-Valine. L-Valine + 2-Oxoglutarate <=> 3-Methyl-2-oxobutanoic acid + L-Glutamate (R01214, EC 2.6.1.42). Catalysed by branched-chain amino acid aminotransferase: ilvE (GCD22_02818).
6. New starting compound: 2-Oxobutanoate => (S)-2-Aceto-2-hydroxybutanoate. Pyruvate + 2-Oxobutanoate <=> (S)-2-Aceto-2-hydroxybutanoate + CO2 (R08648, EC 2.2.1.6). Catalysed by acetolactate synthase I/II/III large subunit: ilvI; acetolactate synthase I/III small subunit: ilvH.
7. (S)-2-Aceto-2-hydroxybutanoate <=> (R)-3-Hydroxy-3-methyl-2-oxopentanoate (R05069, EC 1.1.1.86). Catalysed by ketol-acid reductoisomerase: ilvC.
8. (R)-3-Hydroxy-3-methyl-2-oxopentanoate => (R)-2,3-Dihydroxy-3-methylpentanoate. (R)-2,3-Dihydroxy-3-methylpentanoate + NADP+ <=> (R)-3-Hydroxy-3-methyl-2-oxopentanoate + NADPH + H+ (R05068, EC 1.1.1.86). Catalysed by ketol-acid reductoisomerase: ilvC.
9. (R)-2,3-Dihydroxy-3-methylpentanoate => (S)-3-Methyl-2-oxopentanoic acid. (R)-2,3-Dihydroxy-3-methylpentanoate <=> (S)-3-Methyl-2-oxopentanoic acid + H2O (R05070, EC 4.2.1.9). Catalysed by dihydroxy-acid dehydratase: ilvD.
10. (S)-3-Methyl-2-oxopentanoic acid <=> L-Isoleucine. L-Isoleucine + 2-Oxoglutarate <=> (S)-3-Methyl-2-oxopentanoic acid + L-Glutamate (R02199, EC 2.6.1.42). Catalysed by branched-chain amino acid aminotransferase: ilvE.

[Reaction sequence 2]
1. Oxaloacetate + Acetyl-CoA => Citrate. Citrate + CoA <=> Acetyl-CoA + H2O + Oxaloacetate (R00351, EC 2.3.3.1, 2.3.3.5). Catalysed by citrate synthase: gltA (GCD22_00169).
2. Citrate => Isocitrate. Citrate <=> cis-Aconitate + H2O (R01325, EC 4.2.1.3). Catalysed by aconitate hydratase: aco2 (GCD22_00515). Then: Isocitrate <=> cis-Aconitate + H2O (R01900, EC 4.2.1.3). Catalysed by aconitate hydratase: aco2. Alternatively: Citrate <=> Isocitrate (R01324, EC 4.2.1.3). Catalysed by aconitate hydratase: aco2.
3. Isocitrate => 2-Oxoglutarate. Isocitrate + NADP+ <=> Oxalosuccinate + NADPH + H+ (R01899, EC 1.1.1.42). Catalysed by isocitrate dehydrogenase: icd (GCD22_00516). Then: Oxalosuccinate <=> 2-Oxoglutarate + CO2 (R00268, EC 1.1.1.42). Catalysed by isocitrate dehydrogenase: icd. Alternatively: Isocitrate + NADP+ <=> 2-Oxoglutarate + CO2 + NADPH + H+ (R00267, EC 1.1.1.42). Catalysed by isocitrate dehydrogenase: icd.

[Reaction sequence 3]
1. L-Glutamate => N-Acetyl-L-glutamate. Acetyl-CoA + L-Glutamate <=> CoA + N-Acetyl-L-glutamate (R00259, EC 2.3.1.1). Catalysed by glutamate N-acetyltransferase / amino-acid N-acetyltransferase: argJ (GCD22_00314); amino-acid N-acetyltransferase: argA (GCD22_02161).
2. N-Acetyl-L-glutamate => N-Acetyl-L-glutamate 5-phosphate. ATP + N-Acetyl-L-glutamate <=> ADP + N-Acetyl-L-glutamate 5-phosphate (R02649, EC 2.7.2.8). Catalysed by acetylglutamate kinase: argB (GCD22_00345).
3. N-Acetyl-L-glutamate 5-phosphate => N-Acetyl-L-glutamate 5-semialdehyde. N-Acetyl-L-glutamate 5-semialdehyde + Orthophosphate + NADP+ <=> N-Acetyl-L-glutamate 5-phosphate + NADPH + H+ (R03443, EC 1.2.1.38). Catalysed by N-acetyl-gamma-glutamyl-phosphate reductase: argC (GCD22_00154).
4. N-Acetyl-L-glutamate 5-semialdehyde => N-Acetylornithine. N-Acetylornithine + 2-Oxoglutarate <=> N-Acetyl-L-glutamate 5-semialdehyde + L-Glutamate (R02283, EC 2.6.1.11). Catalysed by acetylornithine/N-succinyldiaminopimelate aminotransferase: argD (GCD22_00491).
5. N-Acetylornithine => L-Ornithine. N-Acetylornithine + L-Glutamate <=> L-Ornithine + N-Acetyl-L-glutamate (R02282, EC 2.3.1.35). Catalysed by glutamate N-acetyltransferase / amino-acid N-acetyltransferase: argJ.

[Reaction sequence 4]
1. 3-Methyl-2-oxobutanoic acid + Acetyl-CoA => alpha-Isopropylmalate. alpha-Isopropylmalate + CoA <=> Acetyl-CoA + 3-Methyl-2-oxobutanoic acid + H2O (R01213, EC 2.3.3.13). Catalysed by 2-isopropylmalate synthase: leuA (GCD22_01379), leuA (GCD22_03201).
2. alpha-Isopropylmalate => (2R,3S)-3-Isopropylmalate. alpha-Isopropylmalate <=> 2-Isopropylmaleate + H2O (R03968, EC 4.2.1.33). Catalysed by 3-isopropylmalate/(R)-2-methylmalate dehydratase large subunit: leuC (GCD22_00792); 3-isopropylmalate/(R)-2-methylmalate dehydratase small subunit: leuD (GCD22_00794). Then: (2R,3S)-3-Isopropylmalate <=> 2-Isopropylmaleate + H2O (R04001, EC 4.2.1.33). Catalysed by 3-isopropylmalate/(R)-2-methylmalate dehydratase large subunit: leuC; 3-isopropylmalate/(R)-2-methylmalate dehydratase small subunit: leuD.
3. (2R,3S)-3-Isopropylmalate => 4-Methyl-2-oxopentanoate. (2R,3S)-3-Isopropylmalate + NAD+ <=> (2S)-2-Isopropyl-3-oxosuccinate + NADH + H+ (R04426, EC 1.1.1.85). Catalysed by 3-isopropylmalate dehydrogenase: leuB (GCD22_02882). Then: 4-Methyl-2-oxopentanoate + CO2 <=> (2S)-2-Isopropyl-3-oxosuccinate (R01652). Non-enzymatic.

[Reaction sequence 5 (genes listed for only part of it)]
1. Pyruvate => (R)-2-Methylmalate. Reaction R07399. No gene is listed for this step.
2. (R)-2-Methylmalate => 2-Methylmaleate. (R)-2-Methylmalate <=> 2-Methylmaleate + H2O (R03896, EC 4.2.1.35). Catalysed by 3-isopropylmalate/(R)-2-methylmalate dehydratase large subunit: leuC; 3-isopropylmalate/(R)-2-methylmalate dehydratase small subunit: leuD.
3. 2-Methylmaleate => D-erythro-3-Methylmalate. 2-Methylmaleate + H2O <=> D-erythro-3-Methylmalate (R03898, EC 4.2.1.35). Catalysed by 3-isopropylmalate/(R)-2-methylmalate dehydratase large subunit: leuC; 3-isopropylmalate/(R)-2-methylmalate dehydratase small subunit: leuD.
4. D-erythro-3-Methylmalate => 2-Oxobutanoate. 2-Oxobutanoate + CO2 + NADH + H+ <=> D-erythro-3-Methylmalate + NAD+ (R00994, EC 1.1.1.85). Catalysed by 3-isopropylmalate dehydrogenase: leuB.

[Further reactions]
- L-Aspartate => 4-Phospho-L-aspartate. ATP + L-Aspartate <=> ADP + 4-Phospho-L-aspartate (R00480, EC 2.7.2.4). Catalysed by aspartate kinase: lysC (GCD22_00492).
- 4-Phospho-L-aspartate => L-Aspartate 4-semialdehyde. L-Aspartate 4-semialdehyde + Orthophosphate + NADP+ <=> 4-Phospho-L-aspartate + NADPH + H+ (R02291, EC 1.2.1.11). Catalysed by aspartate-semialdehyde dehydrogenase: asd (GCD22_02881).
- Links 2-Oxoglutarate + L-Phenylalanine and L-Glutamate + Phenylpyruvate. L-Phenylalanine + 2-Oxoglutarate <=> Phenylpyruvate + L-Glutamate (R00694, EC 2.6.1.1). Catalysed by aspartate aminotransferase: aspC (GCD22_02632).
- Links 2-Oxoglutarate + L-Tyrosine and L-Glutamate + 3-(4-Hydroxyphenyl)pyruvate. L-Tyrosine + 2-Oxoglutarate <=> 3-(4-Hydroxyphenyl)pyruvate + L-Glutamate (R00734, EC 2.6.1.1). Catalysed by aspartate aminotransferase: aspC.
- 2-Oxoglutarate => Succinyl-CoA. 2-Oxoglutarate + CoA + NAD+ <=> Succinyl-CoA + CO2 + NADH + H+ (R08549, EC 1.2.1.105). Catalysed by dihydrolipoyl dehydrogenase: pdhD (GCD22_00166), gor (GCD22_01300), acoL (GCD22_02070).
- 2-Oxoadipate => Glutaryl-CoA. 2-Oxoadipate + CoA + NAD+ <=> Glutaryl-CoA + CO2 + NADH + H+ (R01933, EC 1.2.1.-). Catalysed by dihydrolipoyl dehydrogenase: pdhD, gor, acoL.
- Pyruvate => Acetyl-CoA. Pyruvate + CoA + NAD+ <=> Acetyl-CoA + CO2 + NADH + H+ (R00209, EC 1.2.1.104). Catalysed by pyruvate dehydrogenase E1 component subunit alpha: pdhA (GCD22_00164), pdhA (GCD22_02074); pyruvate dehydrogenase E1 component subunit beta: pdhB (GCD22_00165), pdhB (GCD22_02075); dihydrolipoyl dehydrogenase: pdhD, gor, acoL; pyruvate dehydrogenase E2 component (dihydrolipoyllysine-residue acetyltransferase): lta2 (GCD22_02076).
- 3-Methyl-2-oxobutanoic acid => 2-Methylpropanoyl-CoA. 3-Methyl-2-oxobutanoic acid + CoA + NAD+ <=> 2-Methylpropanoyl-CoA + CO2 + NADH + H+ (R01210, EC 1.2.1.25). Catalysed by dihydrolipoyl dehydrogenase: pdhD, gor, acoL.
- 2-Oxobutanoate <=> (S)-2-Aminobutanoate. (S)-2-Aminobutanoate + 2-Oxoglutarate <=> 2-Oxobutanoate + L-Glutamate (R10991, EC 2.6.1.42). Catalysed by branched-chain amino acid aminotransferase: ilvE.
- (S)-3-Methyl-2-oxopentanoic acid => (S)-2-Methylbutanoyl-CoA. (S)-3-Methyl-2-oxopentanoic acid + CoA + NAD+ <=> (S)-2-Methylbutanoyl-CoA + CO2 + NADH + H+ (R03171, EC 1.2.1.25). Catalysed by dihydrolipoyl dehydrogenase: pdhD, gor, acoL.
- Oxaloacetate <=> L-Aspartate. L-Aspartate + 2-Oxoglutarate <=> Oxaloacetate + L-Glutamate (R00355, EC 2.6.1.1). Catalysed by aspartate aminotransferase: aspC.
- alpha-Isopropylmalate => (2R,3S)-3-Isopropylmalate. (2R,3S)-3-Isopropylmalate <=> alpha-Isopropylmalate (R10170, EC 4.2.1.33). Catalysed by 3-isopropylmalate/(R)-2-methylmalate dehydratase large subunit: leuC; 3-isopropylmalate/(R)-2-methylmalate dehydratase small subunit: leuD.
- (2R,3S)-3-Isopropylmalate => 4-Methyl-2-oxopentanoate. (2R,3S)-3-Isopropylmalate + NAD+ <=> 4-Methyl-2-oxopentanoate + CO2 + NADH + H+ (R10052, EC 1.1.1.85). Catalysed by 3-isopropylmalate dehydrogenase: leuB.
- 4-Methyl-2-oxopentanoate <=> L-Leucine. L-Leucine + 2-Oxoglutarate <=> 4-Methyl-2-oxopentanoate + L-Glutamate (R01090, EC 2.6.1.42). Catalysed by branched-chain amino acid aminotransferase: ilvE.
- 4-Methyl-2-oxopentanoate => 3-Methylbutanoyl-CoA. 4-Methyl-2-oxopentanoate + CoA + NAD+ <=> 3-Methylbutanoyl-CoA + CO2 + NADH + H+ (R01651, EC 1.2.1.25). Catalysed by dihydrolipoyl dehydrogenase: pdhD, gor, acoL.
- 2-(2'-Methylthio)ethylmalic acid <=> 3-(2'-Methylthio)ethylmalic acid (R08620, EC 4.2.1.170). Catalysed by 3-isopropylmalate/(R)-2-methylmalate dehydratase large subunit: leuC.
- Links 2-Oxo-5-methylthiopentanoic acid and Homomethionine. 2-Oxo-5-methylthiopentanoic acid + L-Amino acid <=> Homomethionine + 2-Oxo acid (R08622, EC 2.6.1.-). Catalysed by branched-chain amino acid aminotransferase: ilvE.
- 2-(3'-Methylthio)propylmalic acid <=> 3-(3'-Methylthio)propylmalic acid (R08624, EC 4.2.1.170). Catalysed by 3-isopropylmalate/(R)-2-methylmalate dehydratase large subunit: leuC.
- Links 2-Oxo-6-methylthiohexanoic acid and Dihomomethionine. 2-Oxo-6-methylthiohexanoic acid + L-Amino acid <=> Dihomomethionine + 2-Oxo acid (R08626, EC 2.6.1.-). Catalysed by branched-chain amino acid aminotransferase: ilvE.
- 2-(4'-Methylthio)butylmalic acid <=> 3-(4'-Methylthio)butylmalic acid (R08628, EC 4.2.1.170). Catalysed by 3-isopropylmalate/(R)-2-methylmalate dehydratase large subunit: leuC.
- 2-(5'-Methylthio)pentylmalic acid <=> 3-(5'-Methylthio)pentylmalic acid (R08634, EC 4.2.1.170). Catalysed by 3-isopropylmalate/(R)-2-methylmalate dehydratase large subunit: leuC.
- 2-(6'-Methylthio)hexylmalic acid <=> 3-(6'-Methylthio)hexylmalic acid (R08641, EC 4.2.1.170). Catalysed by 3-isopropylmalate/(R)-2-methylmalate dehydratase large subunit: leuC.
- 2-(7'-Methylthio)heptylmalic acid <=> 3-(7'-Methylthio)heptylmalic acid (R08645, EC 4.2.1.170). Catalysed by 3-isopropylmalate/(R)-2-methylmalate dehydratase large subunit: leuC.

This pathway is 2-Oxocarboxylic acid metabolism - Acidithiobacillus thiooxidans.
KEGG pathway atx01210
Class: Pathway map

2-Oxocarboxylic acids, also called 2-oxo acids and alpha-keto acids, are the most elementary set of metabolites that includes pyruvate (2-oxopropanoate), 2-oxobutanoate, oxaloacetate (2-oxosuccinate) and 2-oxoglutarate. This diagram illustrates the architecture of chain extension and modification reaction modules for 2-oxocarboxylic acids. The chain extension module RM001 is a tricarboxylic pathway where acetyl-CoA derived carbon is used to extend the chain length by one. The chain modification modules RM002 (including RM032) and RM033, together with a reductive amination step (RC00006 or RC00036), generate basic and branched-chain amino acids, respectively. The modification module RM030 is used in the biosynthesis of glucosinolates, a class of plant secondary metabolites, for conversion to oxime followed by addition of thio-glucose moiety. Furthermore, the chain extension from 2-oxoadipate to 2-oxosuberate is followed by coenzyme B biosynthesis in methonogenic archaea.

[Modules complete in this genome]
- Valine/isoleucine biosynthesis, pyruvate => valine / 2-oxobutanoate => isoleucine (M00019)
- Ornithine biosynthesis, glutamate => ornithine (M00028)
- Citrate cycle, first carbon oxidation, oxaloacetate => 2-oxoglutarate (M00010)
- Leucine biosynthesis, 2-oxoisovalerate => 2-oxoisocaproate (M00432)
- Pyruvate oxidation, pyruvate => acetyl-CoA (M00307)

[Related pathways]
- Citrate cycle (TCA cycle); Arginine biosynthesis; Alanine, aspartate and glutamate metabolism; Glycine, serine and threonine metabolism; Cysteine and methionine metabolism; Valine, leucine and isoleucine biosynthesis; Lysine biosynthesis; Lysine degradation; Pyruvate metabolism; Propanoate metabolism; Methane metabolism
